SRR9205966.asm1 (Gibbons-Lab/2021_microbiome_course_data): Folate biosynthesis
Organism: an organism or community that the file does not name
6 reactions and 3 genes.
The model file names no subsystems; reactions are grouped by the subsystem or pathway that their identifiers have in BiGG, VMH, KEGG or MetaCyc, so a group may be only a fragment of its pathway.

1. Dihydrofolate:NAD+ oxidoreductase, EC 1.5.1.3
   Folate + H+ + NADH -> 7,8-Dihydrofolate + NAD+  (cytosol)
   Genes: k141_1_100 or k141_1_101

2. Dihydroneopterin aldolase
   Dihydroneopterin -> 2 Amino 4 hydroxy 6 hydroxymethyl 7 8 dihydropteridine + Glycolaldehyde  (cytosol)

3. Dihydropteroate synthase
   2 Amino 4 hydroxy 6 hydroxymethyl 7 8 dihydropteridine + 4-Aminobenzoate -> Dihydropteroate + H2O  (cytosol)
   Genes: k141_49_204

4. PABB, EC 2.6.1.85
   Chorismate + Ammonium -> 4-amino-4-deoxychorismate + H2O  (cytosol)

5. 5,6,7,8-Tetrahydrofolate:NAD+ oxidoreductase, EC 1.5.1.3
   Folate + 2 H+ + 2 NADH -> 2 NAD+ + 5,6,7,8-Tetrahydrofolate  (cytosol)
   Genes: k141_1_100 or k141_1_101

6. 5,6,7,8-Tetrahydrofolate:NADP+ oxidoreductase, EC 1.5.1.3
   Folate + 2 H+ + 2 NADPH -> 2 NADP+ + 5,6,7,8-Tetrahydrofolate  (cytosol)
   Genes: k141_1_100 or k141_1_101